Reactions with no subsystem in Rickettsia conorii str. Malish 7 (part 2 of 2)
Subsystem of KBase model GCF_000007025.1, a genome-scale metabolic model of Rickettsia conorii str. Malish 7. It holds 186 reactions and 127 genes.

reaction | equation | compartment | EC | gene rule | PMID
rxn05433_c0: 4-methyl-trans-hex-2-enoyl-ACP:NAD+ oxidoreductase (A-specific) | NADH + H+ + 4-methyl-trans-hex-2-enoyl-ACP -> NAD + 4-methyl-hexanoyl-ACP | cytosol | 1.3.1.0 | fabI [RC_RS02515] | -
rxn05363_c0: 4-methyl-hexanoyl-ACP:malonyl-[acyl-carrier-protein] C-acyltransferase (decarboxylating) | Malonyl-acyl-carrierprotein- + 4-methyl-hexanoyl-ACP -> CO2 + ACP + 6-methyl-3-oxo-octanoyl-ACP | cytosol | 2.3.1.0 | RC_RS05940 and fabF [RC_RS05875] | -
rxn05364_c0: 6-methyl-3-oxo-octanoyl-ACP:NADP+ oxidoreductase | NADPH + H+ + 6-methyl-3-oxo-octanoyl-ACP <-> NADP + 6-methyl-3-hydroxy-octanoyl-ACP | cytosol | 1.1.1.0 | fabG [RC_RS05865] | -
rxn05365_c0: 6-methyl-3-hydroxy-octanoyl-ACP hydro-lyase | 6-methyl-3-hydroxy-octanoyl-ACP -> H2O + 6-methyl-trans-oct-2-enoyl-ACP | cytosol | 4.2.1.0 | - | -
rxn05434_c0: 6-methyl-trans-oct-2-enoyl-ACP:NAD+ oxidoreductase (A-specific) | NADH + H+ + 6-methyl-trans-oct-2-enoyl-ACP -> NAD + 6-methyl-octanoyl-ACP | cytosol | 1.3.1.0 | fabI [RC_RS02515] | -
rxn05367_c0: 6-methyl-octanoyl-ACP:malonyl-[acyl-carrier-protein] C-acyltransferase (decarboxylating) | Malonyl-acyl-carrierprotein- + 6-methyl-octanoyl-ACP -> CO2 + ACP + 8-methyl-3-oxo-decanoyl-ACP | cytosol | 2.3.1.0 | RC_RS05940 and fabF [RC_RS05875] | -
rxn05368_c0: 8-methyl-3-oxo-decanoyl-ACP:NADP+ oxidoreductase | NADPH + H+ + 8-methyl-3-oxo-decanoyl-ACP <-> NADP + 8-methyl-3-hydroxy-decanoyl-ACP | cytosol | 1.1.1.0 | fabG [RC_RS05865] | -
rxn05369_c0: 8-methyl-3-hydroxy-decanoyl-ACP hydro-lyase | 8-methyl-3-hydroxy-decanoyl-ACP -> H2O + 8-methyl-trans-dec-2-enoyl-ACP | cytosol | 4.2.1.0 | - | -
rxn05435_c0: 8-methyl-trans-dec-2-enoyl-ACP:NAD+ oxidoreductase (A-specific) | NADH + H+ + 8-methyl-trans-dec-2-enoyl-ACP -> NAD + 8-methyl-decanoyl-ACP | cytosol | 1.3.1.0 | fabI [RC_RS02515] | -
rxn05371_c0: 8-methyl-decanoyl-ACP:malonyl-[acyl-carrier-protein] C-acyltransferase (decarboxylating) | Malonyl-acyl-carrierprotein- + 8-methyl-decanoyl-ACP -> CO2 + ACP + 10-methyl-3-oxo-dodecanoyl-ACP | cytosol | 2.3.1.0 | RC_RS05940 and fabF [RC_RS05875] | -
rxn05372_c0: 10-methyl-3-oxo-dodecanoyl-ACP:NADP+ oxidoreductase | NADPH + H+ + 10-methyl-3-oxo-dodecanoyl-ACP <-> NADP + 10-methyl-3-hydroxy-dodecanoyl-ACP | cytosol | 1.1.1.0 | fabG [RC_RS05865] | -
rxn05373_c0: 10-methyl-3-hydroxy-dodecanoyl-ACP hydro-lyase | 10-methyl-3-hydroxy-dodecanoyl-ACP -> H2O + 10-methyl-trans-dodec-2-enoyl-ACP | cytosol | 4.2.1.0 | - | -
rxn05436_c0: 10-methyl-trans-dodec-2-enoyl-ACP:NAD+ oxidoreductase (A-specific) | NADH + H+ + 10-methyl-trans-dodec-2-enoyl-ACP -> NAD + 10-methyl-dodecanoyl-ACP | cytosol | 1.3.1.0 | fabI [RC_RS02515] | -
rxn05375_c0: 10-methyl-dodecanoyl-ACP:malonyl-[acyl-carrier-protein] C-acyltransferase (decarboxylating) | Malonyl-acyl-carrierprotein- + 10-methyl-dodecanoyl-ACP -> CO2 + ACP + 12-methyl-3-oxo-tetra-decanoyl-ACP | cytosol | 2.3.1.0 | RC_RS05940 and fabF [RC_RS05875] | -
rxn05376_c0: 12-methyl-3-oxo-tetra-decanoyl-ACP:NADP+ oxidoreductase | NADPH + H+ + 12-methyl-3-oxo-tetra-decanoyl-ACP <-> NADP + 12-methyl-3-hydroxy-tetra-decanoyl-ACP | cytosol | 1.1.1.0 | fabG [RC_RS05865] | -
rxn05377_c0: 12-methyl-3-hydroxy-tetra-decanoyl-ACP hydro-lyase | 12-methyl-3-hydroxy-tetra-decanoyl-ACP -> H2O + 12-methyl-trans-tetra-dec-2-enoyl-ACP | cytosol | 4.2.1.0 | - | -
rxn05437_c0: 12-methyl-trans-tetra-dec-2-enoyl-ACP:NAD+ oxidoreductase (A-specific) | NADH + H+ + 12-methyl-trans-tetra-dec-2-enoyl-ACP -> NAD + 12-methyl-tetra-decanoyl-ACP | cytosol | 1.3.1.0 | fabI [RC_RS02515] | -
rxn05379_c0: 12-methyl-tetra-decanoyl-ACP:malonyl-[acyl-carrier-protein] C-acyltransferase (decarboxylating) | Malonyl-acyl-carrierprotein- + 12-methyl-tetra-decanoyl-ACP -> CO2 + ACP + 14-methyl-3-oxo-hexa-decanoyl-ACP | cytosol | 2.3.1.0 | RC_RS05940 and fabF [RC_RS05875] | -
rxn05380_c0: 14-methyl-3-oxo-hexa-decanoyl-ACP:NADP+ oxidoreductase | NADPH + H+ + 14-methyl-3-oxo-hexa-decanoyl-ACP <-> NADP + 14-methyl-3-hydroxy-hexa-decanoyl-ACP | cytosol | 1.1.1.0 | fabG [RC_RS05865] | -
rxn05381_c0: 14-methyl-3-hydroxy-hexa-decanoyl-ACP hydro-lyase | 14-methyl-3-hydroxy-hexa-decanoyl-ACP -> H2O + 14-methyl-trans-hexa-dec-2-enoyl-ACP | cytosol | 4.2.1.0 | - | -
rxn05438_c0: 14-methyl-trans-hexa-dec-2-enoyl-ACP:NAD+ oxidoreductase (A-specific) | NADH + H+ + 14-methyl-trans-hexa-dec-2-enoyl-ACP -> NAD + 14-methyl-hexa-decanoyl-ACP | cytosol | 1.3.1.0 | fabI [RC_RS02515] | -
rxn13783_c0: DNA replication | -> DNA replication | cytosol | - | dnaG [RC_RS06605] and parC [RC_RS00505] and dnaN [RC_RS02955] and RC_RS01105 and holA [RC_RS01240] and topA [RC_RS02275] and dnaX [RC_RS06635] and dnaE [RC_RS05990] and RC_RS04010 and RC_RS06430 and ligA [RC_RS05460] and gyrB [RC_RS04405] and parE [RC_RS01575] and gyrA [RC_RS01375] and dnaA [RC_RS04565] and pcrA [RC_RS03150] | -
rxn12008_c0: rxn12008 | Isopentenyldiphosphate + all-trans-Heptaprenyl diphosphate -> PPi + H+ + Farnesylfarnesylgeraniol | cytosol | 2.5.1.- | RC_RS07450 | -
rxn12637_c0: aminopeptidase | H2O + gly-asp-L <-> Glycine + L-Aspartate | cytosol | 3.4.13.18 | map [RC_RS06330] or RC_RS00960 | -
rxn12846_c0: Gly-Phe aminopeptidase | H2O + Gly-Phe <-> Glycine + L-Phenylalanine | cytosol | 3.4.11.2 | map [RC_RS06330] or RC_RS00960 | -
rxn12641_c0: aminopeptidase | H2O + L-alanylglycine <-> Glycine + L-Alanine | cytosol | 3.4.13.18 | map [RC_RS06330] or RC_RS00960 | -
rxn12847_c0: Gly-Try aminopeptidase | H2O + Gly-Tyr <-> Glycine + L-Tyrosine | cytosol | 3.4.11.2 | map [RC_RS06330] or RC_RS00960 | -
rxn12646_c0: aminopeptidase | H2O + Gly-Gln <-> Glycine + L-Glutamine | cytosol | 3.4.13.18 | map [RC_RS06330] or RC_RS00960 | -
rxn12844_c0: Gly-Cys aminopeptidase | H2O + Gly-Cys <-> Glycine + L-Cysteine | cytosol | 3.4.11.2 | map [RC_RS06330] or RC_RS00960 | -
rxn12634_c0: methionyl aminopeptidase | H2O + gly-glu-L <-> L-Glutamate + Glycine | cytosol | - | map [RC_RS06330] or RC_RS00960 | -
rxn01210_c0: 10-Formyltetrahydrofolate:L-glutamate ligase (ADP-forming) | ATP + L-Glutamate + 10-Formyltetrahydrofolate -> ADP + Phosphate + H+ + 10-Formyl-THF-L-glutamate | cytosol | 6.3.2.12, 6.3.2.17 | RC_RS03910 | -
rxn12640_c0: methionyl aminopeptidase | H2O + ala-L-glu-L <-> L-Glutamate + L-Alanine | cytosol | - | map [RC_RS06330] or RC_RS00960 | -
rxn02339_c0: 4-Hydroxy-L-glutamate:2-oxoglutarate aminotransferase | 2-Oxoglutarate + 4-Hydroxy-L-glutamate <-> L-Glutamate + 4-Hydroxy-2-oxoglutarate | cytosol | 2.6.1.23 | RC_RS00620 | -
rxn12644_c0: methionyl aminopeptidase | H2O + ala-L-Thr-L <-> L-Alanine + L-Threonine | cytosol | - | map [RC_RS06330] or RC_RS00960 | -
rxn12639_c0: aminopeptidase | H2O + Ala-Gln <-> L-Alanine + L-Glutamine | cytosol | 3.4.13.18 | map [RC_RS06330] or RC_RS00960 | -
rxn12633_c0: aminopeptidase | H2O + ala-L-asp-L <-> L-Alanine + L-Aspartate | cytosol | 3.4.13.18 | map [RC_RS06330] or RC_RS00960 | -
rxn12642_c0: aminopeptidase | H2O + Ala-His <-> L-Alanine + L-Histidine | cytosol | 3.4.13.18 | map [RC_RS06330] or RC_RS00960 | -
rxn12636_c0: methionyl aminopeptidase | H2O + H+ + met-L-ala-L <-> L-Alanine + L-Methionine | cytosol | - | map [RC_RS06330] or RC_RS00960 | -
rxn12635_c0: aminopeptidase | H2O + Gly-Met <-> Glycine + L-Methionine | cytosol | 3.4.13.18 | map [RC_RS06330] or RC_RS00960 | -
rxn12845_c0: Gly-Leu aminopeptidase | H2O + Gly-Leu <-> Glycine + L-Leucine | cytosol | 3.4.11.2 | map [RC_RS06330] or RC_RS00960 | -
rxn12645_c0: methionyl aminopeptidase | H2O + gly-asn-L <-> Glycine + L-Asparagine | cytosol | - | map [RC_RS06330] or RC_RS00960 | -
rxn13143_c0: Threonine dehydrogenase | NADH + Acetate + Glycine + 2 H+ -> H2O + NAD + L-Threonine | cytosol | - | - | -
rxn11258_c0: para-aminobenzoate synthetase component II | L-Glutamine + Chorismate -> Pyruvate + L-Glutamate + H+ + ABEE | cytosol | - | - | -
rxn02185_c0: 2-Acetolactate pyruvate-lyase (carboxylating) | Pyruvate + 2-Hydroxyethyl-ThPP -> TPP + ALCTT | cytosol | 2.2.1.6 | - | -
rxn10060_c0: NAD kinase (dTTP) | NAD + TTP <-> NADP + H+ + dTDP | cytosol | 2.7.1.23 | RC_RS03095 | -
rxn10307_c0: palmitoyl-lipoteichoic acid synthesis (n=24), linked, N-acetylglucosamine substituted | 24 UDP-N-acetylglucosamine + Palmitoyllipoteichoic acid (n=24), linked, unsubstituted <-> 24 UDP + Palmitoyllipoteichoic acid (n=24), linked, N-acetyl-D-glucosamine | cytosol | 2.7.8.- | RC_RS06345 | -
rxn12638_c0: methionyl aminopeptidase | H2O + gly-pro-L -> Glycine + L-Proline | cytosol | - | map [RC_RS06330] or RC_RS00960 | -
rxn10314_c0: anteisopentadecanoyl-lipoteichoic acid synthesis (n=24), linked, N-acetylglucosamine substituted | 24 UDP-N-acetylglucosamine + Anteisopentadecanoyllipoteichoic acid (n=24), linked, unsubstituted <-> 24 UDP + Anteisopentadecanoyllipoteichoic acid (n=24), linked, N-acetyl-D-glucosamine | cytosol | 2.7.8.- | RC_RS06345 | -
rxn05450_c0: 14-methyl-trans-pentadec-2-enoyl-ACP:NAD+ oxidoreductase (A-specific) | NADH + H+ + 14-methyl-trans-pentadec-2-enoyl-ACP -> NAD + 14-methyl-pentadecanoyl-ACP | cytosol | 1.3.1.0 | fabI [RC_RS02515] | -
rxn06673_c0: Acetyl-CoA:carbon-dioxide ligase (ADP-forming) | Acetyl-CoA + Carboxybiotin-carboxyl-carrier protein -> Malonyl-CoA + Holo-[carboxylase] | cytosol | 6.4.1.2 | RC_RS04785 | -
rxn05448_c0: 10-methyl-trans-undec-2-enoyl-ACP:NAD+ oxidoreductase (A-specific) | NADH + H+ + 10-methyl-trans-undec-2-enoyl-ACP -> NAD + 10-methyl-undecanoyl-ACP | cytosol | 1.3.1.0 | fabI [RC_RS02515] | -
rxn05425_c0: 10-methyl-undecanoyl-ACP:malonyl-[acyl-carrier-protein] C-acyltransferase (decarboxylating) | Malonyl-acyl-carrierprotein- + 10-methyl-undecanoyl-ACP -> CO2 + ACP + 12-methyl-3-oxo-tridecanoyl-ACP | cytosol | 2.3.1.0 | RC_RS05940 and fabF [RC_RS05875] | -
rxn05426_c0: 12-methyl-3-oxo-tridecanoyl-ACP:NADP+ oxidoreductase | NADPH + H+ + 12-methyl-3-oxo-tridecanoyl-ACP <-> NADP + 12-methyl-3-hydroxy-tridecanoyl-ACP | cytosol | 1.1.1.0 | fabG [RC_RS05865] | -
rxn05446_c0: 6-methyl-trans-hept-2-enoyl-ACP:NAD+ oxidoreductase (A-specific) | NADH + H+ + 6-methyl-trans-hept-2-enoyl-ACP -> NAD + 6-methyl-heptanoyl-ACP | cytosol | 1.3.1.0 | fabI [RC_RS02515] | -
rxn05417_c0: 6-methyl-heptanoyl-ACP:malonyl-[acyl-carrier-protein] C-acyltransferase (decarboxylating) | Malonyl-acyl-carrierprotein- + 6-methyl-heptanoyl-ACP -> CO2 + ACP + 8-methyl-3-oxo-nonanoyl-ACP | cytosol | 2.3.1.0 | RC_RS05940 and fabF [RC_RS05875] | -
rxn05418_c0: 8-methyl-3-oxo-nonanoyl-ACP:NADP+ oxidoreductase | NADPH + H+ + 8-methyl-3-oxo-nonanoyl-ACP <-> NADP + 8-methyl-3-hydroxy-nonanoyl-ACP | cytosol | 1.1.1.0 | fabG [RC_RS05865] | -
rxn09562_c0: guanylate kinase (GMP:dATP) | H+ + dATP + GMP <-> GDP + dADP | cytosol | - | gmk [RC_RS05900] | -
rxn13784_c0: RNA transcription | -> RNA transcription | cytosol | - | rnpA [RC_RS04675] and rnc [RC_RS00815] and RC_RS04910 and rpoC [RC_RS00950] and RC_RS00080 and rpoD [RC_RS06600] and rpoB [RC_RS00945] and trmD [RC_RS00785] and nusA [RC_RS04090] | -
rxn00058_c0: Ferrocytochrome-c:oxygen oxidoreductase | O2 + 4 H+ + 4 Cytochrome c2+ <-> 2 H2O + 4 Cytochrome c3+ | cytosol | 1.7.2.1, 1.9.3.1 | coxB [RC_RS02820] or ctaD [RC_RS02810] or RC_RS01250 | -
rxn12643_c0: aminopeptidase | H2O + Ala-Leu -> L-Alanine + L-Leucine | cytosol | 3.4.13.18 | map [RC_RS06330] or RC_RS00960 | -
rxn12224_c0: 2-octaprenyl-6-methoxyphenol hydroxylase | O2 + 2-Octaprenyl-6-methoxyphenol -> H2O + 2-Octaprenyl-6-methoxy-1,4-benzoquinone | cytosol | - | ubiH [RC_RS04235] | -
rxn13782_c0: Protein biosynthesis | -> Protein biosynthesis | cytosol | - | RC_RS05260 and fmt [RC_RS01410] and rpsG [RC_RS00900] and rpsH [RC_RS04960] and rplM [RC_RS01605] and tyrS [RC_RS04120] and cysS [RC_RS00580] and rpsN [RC_RS04965] and rpsP [RC_RS06765] and rpsQ [RC_RS04985] and argS [RC_RS00495] and rpsO [RC_RS03340] and rplB [RC_RS05015] and rplA [RC_RS00930] and pheT [RC_RS02950] and ykgO [RC_RS03420] and glyS [RC_RS06540] and rpmG [RC_RS06770] and gatB [RC_RS01005] and rplQ [RC_RS04905] and rpmI [RC_RS04660] and gatA [RC_RS01010] and rplF [RC_RS04955] and rpmD [RC_RS04940] and rplX [RC_RS04975] and rpmC [RC_RS04990] and rpmB [RC_RS00705] and rpsU [RC_RS04735] and gltX [RC_RS04815] and rpsM [RC_RS04920] and rpmA [RC_RS05770] and rplO [RC_RS04935] and rplW [RC_RS05020] and gatC [RC_RS01015] and rpsE [RC_RS04945] and tilS [RC_RS00350] and rplI [RC_RS00345] and rplN [RC_RS04980] and rplS [RC_RS00790] and rpsF [RC_RS00335] and RC_RS06545 and rplE [RC_RS04970] and rplV [RC_RS05005] and thrS [RC_RS01510] and rpsI [RC_RS01610] and rplJ [RC_RS00935] and rplU [RC_RS05765] and alaS [RC_RS06590] and rpsK [RC_RS04915] and rplR [RC_RS04950] and leuS [RC_RS02970] and rpsD [RC_RS02385] and rpsS [RC_RS05010] and metG [RC_RS05235] and rpmH [RC_RS04670] and rpmF [RC_RS05945] and hisS [RC_RS02100] and rpsC [RC_RS05000] and rplD [RC_RS05025] and rpsB [RC_RS00585] and rplC [RC_RS05030] and rplT [RC_RS04665] and rplL [RC_RS00940] and rplP [RC_RS04995] and rpsJ [RC_RS05035] and rpsT [RC_RS04900] and rpsL [RC_RS00895] and aspS [RC_RS00975] and serS [RC_RS06015] and ileS [RC_RS04755] and rpmE [RC_RS00710] and rpsR [RC_RS00340] and trpS [RC_RS03565] and pheS [RC_RS02945] | -
rxn05460_c0: 3-Oxooctodecanoyl-ACP:malonyl-[acyl-carrier-protein] C-acyltransferase (decarboxylating) | hexadecanoyl-acp + Malonyl-acyl-carrierprotein- -> CO2 + ACP + 3-Oxooctodecanoyl-ACP | cytosol | 2.3.1.0 | RC_RS05940 and fabF [RC_RS05875] | -
rxn05461_c0: 3-Hydroxyoctodecanoyl-ACP:NADP+ oxidoreductase | NADPH + H+ + 3-Oxooctodecanoyl-ACP <-> NADP + 3-Hydroxyoctodecanoyl-ACP | cytosol | 1.1.1.0 | fabG [RC_RS05865] | -
rxn10313_c0: isopentadecanoyl-lipoteichoic acid synthesis (n=24), linked, N-acetylglucosamine substituted | 24 UDP-N-acetylglucosamine + Isopentadecanoyllipoteichoic acid (n=24), linked, unsubstituted <-> 24 UDP + Isopentadecanoyllipoteichoic acid (n=24), linked, N-acetyl-D-glucosamine | cytosol | 2.7.8.- | RC_RS06345 | -
rxn04132_c0: rxn04132 | H2O + 5-Hydroxyisourate -> CO2 + H+ + (R)-Allantoin | cytosol | - | - | -
rxn10310_c0: isoheptadecanoyl-lipoteichoic acid synthesis (n=24), linked, N-acetylglucosamine substituted | 24 UDP-N-acetylglucosamine + Isoheptadecanoyllipoteichoic acid (n=24), linked, unsubstituted <-> 24 UDP + Isoheptadecanoyllipoteichoic acid (n=24), linked, N-acetyl-D-glucosamine | cytosol | 2.7.8.- | RC_RS06345 | -
rxn05445_c0: 4-methyl-trans-pent-2-enoyl-ACP:NAD+ oxidoreductase (A-specific) | NADH + H+ + 4-methyl-trans-pent-2-enoyl-ACP -> NAD + 4-methyl-pentanoyl-ACP | cytosol | 1.3.1.0 | fabI [RC_RS02515] | -
rxn05413_c0: 4-methyl-pentanoyl-ACP:malonyl-[acyl-carrier-protein] C-acyltransferase (decarboxylating) | Malonyl-acyl-carrierprotein- + 4-methyl-pentanoyl-ACP -> CO2 + ACP + 6-methyl-3-oxo-heptanoyl-ACP | cytosol | 2.3.1.0 | RC_RS05940 and fabF [RC_RS05875] | -
rxn05414_c0: 6-methyl-3-oxo-heptanoyl-ACP:NADP+ oxidoreductase | NADPH + H+ + 6-methyl-3-oxo-heptanoyl-ACP <-> NADP + 6-methyl-3-hydroxy-heptanoyl-ACP | cytosol | 1.1.1.0 | fabG [RC_RS05865] | -
rxn05449_c0: 12-methyl-trans-tridec-2-enoyl-ACP:NAD+ oxidoreductase (A-specific) | NADH + H+ + 12-methyl-trans-tridec-2-enoyl-ACP -> NAD + 12-methyl-tridecanoyl-ACP | cytosol | 1.3.1.0 | fabI [RC_RS02515] | -
rxn05429_c0: 12-methyl-tridecanoyl-ACP:malonyl-[acyl-carrier-protein] C-acyltransferase (decarboxylating) | Malonyl-acyl-carrierprotein- + 12-methyl-tridecanoyl-ACP -> CO2 + ACP + 14-methyl-3-oxo-pentadecanoyl-ACP | cytosol | 2.3.1.0 | RC_RS05940 and fabF [RC_RS05875] | -
rxn05430_c0: 14-methyl-3-oxo-pentadecanoyl-ACP:NADP+ oxidoreductase | NADPH + H+ + 14-methyl-3-oxo-pentadecanoyl-ACP <-> NADP + 14-methyl-3-hydroxy-pentadecanoyl-ACP | cytosol | 1.1.1.0 | fabG [RC_RS05865] | -
rxn10309_c0: stearoyl-lipoteichoic acid synthesis (n=24), linked, N-acetylglucosamine substituted | 24 UDP-N-acetylglucosamine + Stearoyllipoteichoic acid (n=24), linked, unsubstituted <-> 24 UDP + Stearoyllipoteichoic acid (n=24), linked, N-acetyl-D-glucosamine | cytosol | 2.7.8.- | RC_RS06345 | -
rxn01241_c0: Dihydrolipoamide:NAD+ oxidoreductase | NAD + Dihydrolipoamide <-> NADH + H+ + Lipoamide | cytosol | 1.8.1.4 | lpdA [RC_RS06130] or lpdA [RC_RS03475] | -
rxn10315_c0: isohexadecanoyl-lipoteichoic acid synthesis (n=24), linked, N-acetylglucosamine substituted | 24 UDP-N-acetylglucosamine + Isohexadecanoyllipoteichoic acid (n=24), linked, unsubstituted <-> 24 UDP + Isohexadecanoyllipoteichoic acid (n=24), linked, N-acetyl-D-glucosamine | cytosol | 2.7.8.- | RC_RS06345 | -
rxn05447_c0: 8-methyl-trans-non-2-enoyl-ACP:NAD+ oxidoreductase (A-specific) | NADH + H+ + 8-methyl-trans-non-2-enoyl-ACP -> NAD + 8-methyl-nonanoyl-ACP | cytosol | 1.3.1.0 | fabI [RC_RS02515] | -
rxn05421_c0: 8-methyl-nonanoyl-ACP:malonyl-[acyl-carrier-protein] C-acyltransferase (decarboxylating) | Malonyl-acyl-carrierprotein- + 8-methyl-nonanoyl-ACP -> CO2 + ACP + 10-methyl-3-oxo-undecanoyl-ACP | cytosol | 2.3.1.0 | RC_RS05940 and fabF [RC_RS05875] | -
rxn05422_c0: 10-methyl-3-oxo-undecanoyl-ACP:NADP+ oxidoreductase | NADPH + H+ + 10-methyl-3-oxo-undecanoyl-ACP <-> NADP + 10-methyl-3-hydroxy-undecanoyl-ACP | cytosol | 1.1.1.0 | fabG [RC_RS05865] | -
rxn04133_c0: rxn04133 | H2O + 5-Hydroxyisourate -> CO2 + H+ + Allantoin | cytosol | - | - | -
rxn10308_c0: myristoyl-lipoteichoic acid synthesis (n=24), linked, N-acetylglucosamine substituted | 24 UDP-N-acetylglucosamine + Myristoyllipoteichoic acid (n=24), linked, unsubstituted <-> 24 UDP + Myristoyllipoteichoic acid (n=24), linked, N-acetyl-D-glucosamine | cytosol | 2.7.8.- | RC_RS06345 | -
rxn05464_c0: trans-Octodec-2-enoyl-ACP:NAD+ oxidoreductase (A-specific) | NADH + H+ + trans-Octodec-2-enoyl-ACP -> NAD + Octodecanoyl-ACP | cytosol | 1.3.1.0 | fabI [RC_RS02515] | -
rxn10312_c0: isotetradecanoyl-lipoteichoic acid synthesis (n=24), linked, N-acetylglucosamine substituted | 24 UDP-N-acetylglucosamine + Isotetradecanoyllipoteichoic acid (n=24), linked, unsubstituted <-> 24 UDP + Isotetradecanoyllipoteichoic acid (n=24), linked, N-acetyl-D-glucosamine | cytosol | 2.7.8.- | RC_RS06345 | -
rxn10211_c0: palmitoyl-1-acylglycerol-3-phosphate O-acyltransferase | Palmitoyl-CoA + 1-hexadecanoyl-sn-glycerol 3-phosphate -> CoA + 1,2-dihexadecanoyl-sn-glycerol 3-phosphate | cytosol | 2.3.1.51 | RC_RS03570 | -
rxn14184_c0: nitrite oxidase | O2 + 2 Nitrite -> 2 Nitrate | cytosol | - | - | -
rxn00905_c0: 2-dehydropantoate formaldehyde-lyase (3-methyl-2-oxobutanoate-forming) | Formaldehyde + 3-Methyl-2-oxobutanoate -> 2-Dehydropantoate | cytosol | 2.1.2.11, 4.1.2.12 | - | -
rxn10336_c0: stearoyl-cardiolipin synthase | 2 Phosphatidylglycerol dioctadecanoyl -> Glycerol + Stearoylcardiolipin (B. subtilis) | cytosol | - | - | -
rxn00050_c0: rxn00050 | 2 Hydantoin-propionate -> O2 + 2 H+ + 2 4-Imidazolone-5-propanoate | cytosol | 1.14.13.- | - | -
rxn00558_c0: D-glucose-6-phosphate aldose-ketose-isomerase | D-glucose-6-phosphate -> D-fructose-6-phosphate | cytosol | 5.3.1.9 | - | -
rxn05743_c0: inositol catabolic reactions (lumped) | ATP + 2-Inosose -> ADP + 2 H+ + Glycerone-phosphate + 3-Oxopropanoate | cytosol | - | - | -
rxn04675_c0: menaquinone biosynthesis protein-related | 2-Oxoglutarate + H+ + Isochorismate -> CO2 + Pyruvate + SHCHC | cytosol | 2.5.1.64, 4.1.1.71, 4.1.3.- | - | -
rxn13150_c0: 5-formyltetrahydrofolate cyclo-ligase | 2 H2O + ATP + 10-Formyltetrahydrofolate -> O2 + ADP + Phosphate + H+ + 5-Methyltetrahydrofolate | cytosol | - | - | -
rxn12060_c0: rxn12060 | 2 S-Adenosyl-homocysteine + 2 H+ + Theophylline -> 2 S-Adenosyl-L-methionine + XAN | cytosol | - | - | -
rxn01748_c0: Allantoin amidohydrolase | Allantoate -> H2O + Allantoin | cytosol | 3.5.2.5 | - | -
rxn02268_c0: (S)-2-methylbutanoyl-CoA:oxygen 2,3-oxidoreductase | 2 H2O + 2 Tiglyl-CoA -> O2 + 2 2-Methylbutyryl-CoA | cytosol | 1.3.99.2 | - | -
rxn00399_c0: L-Arginine,NADPH:oxygen oxidoreductase (nitric-oxide-forming) | 2 H2O + NADP + H+ + 2 Citrulline + 2 NO -> NADPH + 3 O2 + 2 L-Arginine | cytosol | 1.14.13.39 | - | -
rxn12239_c0: 4-hydroxy-benzyl-alcohol dehydrogenase | NAD + 4-Hydroxy-benzylalcohol -> NADH + H+ + p-Hydroxybenzaldehyde | cytosol | - | - | -
rxn09296_c0: hydrogen peroxide reductase (thioredoxin) | H2O2 + trdrd <-> 2 H2O + trdox | cytosol | 1.11.1.- | trxA [RC_RS00010] | -
rxn11676_c0: acetyl-phosphate ammonia:thioredoxin disulfide oxidoreductase(glycine-forming) | H2O + NH3 + Acetylphosphate + trdox -> Phosphate + Glycine + H+ + trdrd | cytosol | 1.21.4.2 | - | -